AGORA2 Coprococcus nov ERR1022278: Glutamate metabolism
Organism: Coprococcus nov ERR1022278
7 reactions and 11 genes.

reaction | equation | compartment | EC | gene rule | PMID
GLUR: glutamate racemase | D-Glutamate <-> L-glutamate | cytosol | 5.1.1.3 | ERR1022278.contigs.RAST.CDS.1294 | -
ABTAr: 4-aminobutyrate transaminase | 4-Aminobutanoate + 2-Oxoglutarate <-> L-glutamate + Succinic semialdehyde | cytosol | 2.6.1.19 | ERR1022278.contigs.RAST.CDS.977 | -
GLNS: Glutamine Synthetase | ATP + L-glutamate + Ammonium -> ADP + L-glutamine + H+ + phosphate | cytosol | 6.3.1.2 | ERR1022278.contigs.RAST.CDS.622 or ERR1022278.contigs.RAST.CDS.654 | -
GLUN: glutaminase | L-glutamine + H2O -> L-glutamate + Ammonium | cytosol | 1.4.1.13, 1.4.7.1, 3.5.1.2, 3.5.1.38, 4.3.3.6, 6.3.4.2, 6.3.5.2, 6.3.5.4, 6.3.5.5 | ERR1022278.contigs.RAST.CDS.212 | -
GLUDxi: glutamate dehydrogenase (NAD) | L-glutamate + H2O + NAD+ -> 2-Oxoglutarate + H+ + NADH + Ammonium | cytosol | 1.4.1.4 | ERR1022278.contigs.RAST.CDS.154 | -
GLUDy: glutamate dehydrogenase (NADP) | L-glutamate + H2O + NADP+ <-> 2-Oxoglutarate + H+ + NADPH + Ammonium | cytosol | 1.4.1.4 | ERR1022278.contigs.RAST.CDS.356 or ERR1022278.contigs.RAST.CDS.154 | -
GLUOX: L-Glutamate:NADP+ oxidoreductase (transaminating) | 2 L-glutamate + NADP+ <-> 2-Oxoglutarate + L-glutamine + H+ + NADPH | cytosol | 1.4.1.13 | (ERR1022278.contigs.RAST.CDS.354 or ERR1022278.contigs.RAST.CDS.941 or ERR1022278.contigs.RAST.CDS.699) and ERR1022278.contigs.RAST.CDS.700 | -